One subsystem of Path2Models BMID000000140208, a genome-scale metabolic model of Yersinia pseudotuberculosis serotype O:3 (strain YPIII): 9 reactions and 10 genes.
The model assigns no subsystems; reactions are grouped by the KEGG pathway of their KEGG reaction, so a group may be only a fragment of its pathway. Arrows are two-way because the pipeline did not curate directions.

reaction | equation | compartment | EC | gene rule | PMID
(S)-3-Hydroxybutanoyl-CoA hydro-lyase | H2O + crotonoyl-CoA(4-) ⇌ (S)-3-hydroxybutanoyl-CoA(4-) | intracellular | 4.2.1.-, 4.2.1.116, 4.2.1.17, 4.2.1.55 | YPK_1509 or YPK_3933 | -
(S)-3-Hydroxybutanoyl-CoA:NADP+ oxidoreductase | H(+) + acetoacetyl-CoA(4-) + NADPH ⇌ (S)-3-hydroxybutanoyl-CoA(4-) + NADP(+) | intracellular | 1.1.1.157, 1.1.1.35 | YPK_1509 or YPK_3933 | -
R04399 | (1E)-4-oxobut-1-ene-1,2,4-tricarboxylate + H2O ⇌ 2-hydroxy-4-oxobutane-1,2,4-tricarboxylate | intracellular | 4.2.1.-, 4.2.1.83 | YPK_4120 | -
4-carboxy-4-hydroxy-2-oxoadipate oxaloacetate-lyase (pyruvate-forming) | pyruvate + oxaloacetate ⇌ 2-hydroxy-4-oxobutane-1,2,4-tricarboxylate | intracellular | 4.1.3.17, 4.1.3.- | YPK_4121 | -
4-hydroxy-4-methyl-2-oxoglutarate pyruvate-lyase (pyruvate-forming) | 2 pyruvate ⇌ 4-hydroxy-4-methyl-2-oxoglutarate(2-) | intracellular | 4.1.3.17 | YPK_4121 | -
4-Carboxymuconolactone carboxy-lyase | H(+) + 2-(carboxylatomethyl)-5-oxo-2,5-dihydro-2-furoate(2-) ⇌ CO(2) + 5-oxo-4,5-dihydro-2-furylacetate | intracellular | 4.1.1.44 | YPK_0448 or YPK_2194 | -
Succinyl-CoA:acetyl-CoA C-acyltransferase | CoA + 3-oxoadipyl-CoA(5-) ⇌ acetyl-CoA(4-) + succinyl-CoA(5-) | intracellular | 2.3.1.-, 2.3.1.16, 2.3.1.174 | YPK_1508 or YPK_3934 | -
acetaldehyde:NAD+ oxidoreductase (CoA-acetylating) | H(+) + NADH(2-) + acetyl-CoA(4-) ⇌ CoA + acetaldehyde + NAD(+) | intracellular | 1.2.1.10 | YPK_2072 | -
R03966 | (3E)-2-oxohex-3-enedioate ⇌ (3E)-2-oxohex-3-enedioate | intracellular | 5.3.2.-, 5.3.2.6 | YPK_0102 | -

Subsystem: Benzoate degradation